GCA_030296915.1 (dienerlab/2026_strain_course): m-cresol degradation
Organism: an organism or community that the file does not name
10 reactions and 2 genes.

- H2O + NADP + p-Hydroxybenzaldehyde <-> 2 H+ + NADPH + 4-Hydroxybenzoate in the cytosol. 4-Hydroxybenzaldehyde:NADP+ oxidoreductase (EC 1.2.1.96), encoded by AP028031_1_1358.
- H2O + NADP + Benzaldehyde <-> 2 H+ + NADPH + Benzoate in the cytosol. benzaldehyde:NADP+ oxidoreductase (EC 1.2.1.7), encoded by AP028031_1_1358.
- NAD + 2-phenylethanol <-> H+ + NADH + alpha-Tolualdehyde in the cytosol. Phenylethylalcohol:NAD+ oxidoreductase (EC 1.1.1.1), encoded by AP028031_1_2462.
- NAD + Tyrosol <-> H+ + NADH + 4-Hydroxyphenylacetaldehyde in the cytosol. 4-Hydroxyphenylethanol:NAD+ oxidoreductase (EC 1.1.1.1), encoded by AP028031_1_2462.
- H2O + NADP + p-Tolualdehyde <-> 2 H+ + NADPH + Toluate in the cytosol. p-Methylbenzaldehyde:NADP+ oxidoreductase (EC 1.2.1.7), encoded by AP028031_1_1358.
- H2O + NAD + p-Tolualdehyde <-> 2 H+ + NADH + Toluate in the cytosol. Benzaldehyde dehydrogenase (EC 1.2.1.7), encoded by AP028031_1_1358.
- H2O + NADP + o-Tolualdehyde <-> 2 H+ + NADPH + o-Toluate in the cytosol. rxn03934 (EC 1.2.1.7), encoded by AP028031_1_1358.
- H2O + NADP + m-Tolualdehyde <-> 2 H+ + NADPH + m-toluate in the cytosol. rxn03935 (EC 1.2.1.7), encoded by AP028031_1_1358.
- H2O + NAD + m-Tolualdehyde <-> 2 H+ + NADH + m-toluate in the cytosol. Benzaldehyde dehydrogenase (EC 1.2.1.7), encoded by AP028031_1_1358.
- H2O + NADP + 3-Hydroxybenzaldehyde <-> 2 H+ + NADPH + 3-Hydroxybenzoate in the cytosol. 3-hydroxybenzaldehyde:NADP+ oxidoreductase (EC 1.2.1.7), encoded by AP028031_1_1358.

Genes: AP028031_1_1358, AP028031_1_2462